Pathway: Biosynthesis of secondary metabolites - Streptococcus parasanguinis ATCC 15912 (part 2 of 2)
KEGG pathway scp01110
Organism: Streptococcus parasanguinis ATCC 15912 (Prokaryotes > Bacteria > Bacilli > Streptococcus)
The steps and any description are KEGG's general ones. This genome's genes are matched to them by orthology.

Further reactions
- 2-Oxoglutarate <=> Succinyl-CoA. 2-Oxoglutarate + CoA + NAD+ <=> Succinyl-CoA + CO2 + NADH + H+ (R08549, EC 1.2.1.105). Catalysed by dihydrolipoyl dehydrogenase: lpdA.
- L-Glutamate <=> L-Glutamyl 5-phosphate. ATP + L-Glutamate <=> ADP + L-Glutamyl 5-phosphate (R00239, EC 2.7.2.11). Catalysed by glutamate 5-kinase: proB (HMPREF0833_10683).
- Uroporphyrinogen I <=> Coproporphyrinogen I. Uroporphyrinogen I <=> Coproporphyrinogen I + 4 CO2 (R04972, EC 4.1.1.37). Catalysed by uroporphyrinogen decarboxylase: HMPREF0833_11734.
- 3-Phospho-D-glycerate <=> 3-Phospho-D-glyceroyl phosphate. ATP + 3-Phospho-D-glycerate <=> ADP + 3-Phospho-D-glyceroyl phosphate (R01512, EC 2.7.2.3). Catalysed by phosphoglycerate kinase: pgk (HMPREF0833_11263).
- L-Serine <=> Pyruvate. L-Serine <=> Pyruvate + Ammonia (R00220, EC 4.3.1.17, 4.3.1.19). Catalysed by L-serine dehydratase: sdaAB (HMPREF0833_11453), sdaAA (HMPREF0833_11454); threonine dehydratase: ilvA (HMPREF0833_11919).
- L-Serine <=> O-Phospho-L-serine. O-Phospho-L-serine + H2O <=> L-Serine + Orthophosphate (R00582, EC 3.1.3.3). Catalysed by phosphoserine phosphatase: serB (HMPREF0833_10838).
- L-Cystathionine <=> L-Homocysteine. L-Cystathionine + H2O <=> L-Homocysteine + Ammonia + Pyruvate (R01286, EC 4.4.1.13). Catalysed by cysteine-S-conjugate beta-lyase: HMPREF0833_10971.
- 2-(2'-Methylthio)ethylmalic acid <=> 3-(2'-Methylthio)ethylmalic acid (R08620, EC 4.2.1.170). Catalysed by 3-isopropylmalate/(R)-2-methylmalate dehydratase large subunit: leuC.
- 2-Oxo-5-methylthiopentanoic acid <=> Homomethionine. 2-Oxo-5-methylthiopentanoic acid + L-Amino acid <=> Homomethionine + 2-Oxo acid (R08622, EC 2.6.1.-). Catalysed by branched-chain amino acid aminotransferase: ilvE.
- L-Homocysteine <=> L-Methionine. 5-Methyltetrahydropteroyltri-L-glutamate + L-Homocysteine <=> Tetrahydropteroyltri-L-glutamate + L-Methionine (R04405, EC 2.1.1.14). Catalysed by 5-methyltetrahydropteroyltriglutamate--homocysteine methyltransferase: metE (HMPREF0833_11158).
- D-Glycerate <=> 2-Phospho-D-glycerate. D-Glycerate + ATP <=> 2-Phospho-D-glycerate + ADP (R08572, EC 2.7.1.165). Catalysed by glycerate 2-kinase: HMPREF0833_10837.
- 2-Phospho-D-glycerate <=> Phosphoenolpyruvate. 2-Phospho-D-glycerate <=> Phosphoenolpyruvate + H2O (R00658, EC 4.2.1.11). Catalysed by enolase 1/2/3: eno (HMPREF0833_10835).
- 2-Phospho-D-glycerate <=> 3-Phospho-D-glycerate (R01518, EC 5.4.2.11). Catalysed by 2,3-bisphosphoglycerate-dependent phosphoglycerate mutase: gpmA (HMPREF0833_10093), HMPREF0833_11895.
- Ammonia <=> Carbamoyl phosphate. ATP + Ammonia + HCO3- <=> ADP + Carbamoyl phosphate + H2O (R00150, EC 2.7.2.2). Catalysed by carbamate kinase: arcC (HMPREF0833_10183).
- Ammonia <=> L-Glutamine. L-Glutamine + H2O <=> L-Glutamate + Ammonia (R00256, EC 6.3.5.5). Catalysed by carbamoyl-phosphate synthase large subunit: HMPREF0833_10608; carbamoyl-phosphate synthase small subunit: carA.
- L-Proline <=> (S)-1-Pyrroline-5-carboxylate. L-Proline + NAD+ <=> (S)-1-Pyrroline-5-carboxylate + NADH + H+ (R01248, EC 1.5.1.2). Catalysed by pyrroline-5-carboxylate reductase: proC (HMPREF0833_10681).
- L-Proline <=> (S)-1-Pyrroline-5-carboxylate. L-Proline + NADP+ <=> (S)-1-Pyrroline-5-carboxylate + NADPH + H+ (R01251, EC 1.5.1.2). Catalysed by pyrroline-5-carboxylate reductase: proC.
- ATP + Glycerol <=> ADP + sn-Glycerol 3-phosphate (R00847, EC 2.7.1.30). Catalysed by glycerol kinase: glpK (HMPREF0833_10381).
- Links Glycerol and Glycerone. Glycerol + NAD+ <=> Glycerone + NADH + H+ (R01034, EC 1.1.1.6). Catalysed by glycerol dehydrogenase: gldA (HMPREF0833_11718).
- Phosphatidate <=> CDP-diacylglycerol. CTP + Phosphatidate <=> Diphosphate + CDP-diacylglycerol (R01799, EC 2.7.7.41). Catalysed by phosphatidate cytidylyltransferase: cdsA (HMPREF0833_11752).
- Phosphatidate <=> 1-Acyl-sn-glycerol 3-phosphate. Phosphatidate + CoA <=> 1-Acyl-sn-glycerol 3-phosphate + Acyl-CoA (R02241, EC 2.3.1.51). Catalysed by 1-acyl-sn-glycerol-3-phosphate acyltransferase: HMPREF0833_10172.
- 1,2-Diacyl-sn-glycerol <=> Phosphatidate. ATP + 1,2-Diacyl-sn-glycerol <=> ADP + Phosphatidate (R02240, EC 2.7.1.107). Catalysed by diacylglycerol kinase (ATP): HMPREF0833_10321.
- L-Glutamate 5-semialdehyde <=> L-Glutamyl 5-phosphate. L-Glutamate 5-semialdehyde + Orthophosphate + NADP+ <=> L-Glutamyl 5-phosphate + NADPH + H+ (R03313, EC 1.2.1.41). Catalysed by glutamate-5-semialdehyde dehydrogenase: proA (HMPREF0833_10682).
- sn-Glycerol 3-phosphate <=> Glycerone phosphate. sn-Glycerol 3-phosphate + NAD+ <=> Glycerone phosphate + NADH + H+ (R00842, EC 1.1.1.94). Catalysed by glycerol-3-phosphate dehydrogenase (NAD(P)+): gpsA (HMPREF0833_11329).
- sn-Glycerol 3-phosphate <=> Glycerone phosphate. sn-Glycerol 3-phosphate + NADP+ <=> Glycerone phosphate + NADPH + H+ (R00844, EC 1.1.1.94). Catalysed by glycerol-3-phosphate dehydrogenase (NAD(P)+): gpsA.
- sn-Glycerol 3-phosphate <=> 1-Acyl-sn-glycerol 3-phosphate. Acyl phosphate + sn-Glycerol 3-phosphate <=> 1-Acyl-sn-glycerol 3-phosphate + Orthophosphate (R12241, EC 2.3.1.275). Catalysed by acyl phosphate:glycerol-3-phosphate acyltransferase: plsY (HMPREF0833_10433).
- D-Ribulose 5-phosphate <=> D-Xylulose 5-phosphate (R01529, EC 5.1.3.1). Catalysed by ribulose-phosphate 3-epimerase: rpe (HMPREF0833_11274).
- D-Fructose 6-phosphate <=> D-Fructose 1,6-bisphosphate. ATP + D-Fructose 6-phosphate <=> ADP + D-Fructose 1,6-bisphosphate (R00756, EC 2.7.1.11). Catalysed by 6-phosphofructokinase 1: pfkA (HMPREF0833_10249).
- D-Fructose 1,6-bisphosphate <=> Glycerone phosphate + D-Glyceraldehyde 3-phosphate (R01068, EC 4.1.2.13). Catalysed by fructose-bisphosphate aldolase, class II: fba (HMPREF0833_11893).
- D-Glyceraldehyde 3-phosphate <=> Glycerone phosphate (R01015, EC 5.3.1.1). Catalysed by triosephosphate isomerase (TIM): tpiA (HMPREF0833_10858).
- D-Glyceraldehyde 3-phosphate <=> 3-Phospho-D-glyceroyl phosphate. D-Glyceraldehyde 3-phosphate + Orthophosphate + NAD+ <=> 3-Phospho-D-glyceroyl phosphate + NADH + H+ (R01061, EC 1.2.1.12). Catalysed by glyceraldehyde 3-phosphate dehydrogenase (phosphorylating): gap (HMPREF0833_11265).
- D-Ribose 5-phosphate <=> 5-Phospho-alpha-D-ribose 1-diphosphate. ATP + D-Ribose 5-phosphate <=> AMP + 5-Phospho-alpha-D-ribose 1-diphosphate (R01049, EC 2.7.6.1). Catalysed by ribose-phosphate pyrophosphokinase: prs (HMPREF0833_10449), prs (HMPREF0833_11495).
- D-Ribose 5-phosphate <=> D-Ribulose 5-phosphate (R01056, EC 5.3.1.6). Catalysed by ribose 5-phosphate isomerase A: rpiA (HMPREF0833_10405).
- D-Glyceraldehyde 3-phosphate + Sedoheptulose 7-phosphate <=> D-Erythrose 4-phosphate + D-Fructose 6-phosphate. Sedoheptulose 7-phosphate + D-Glyceraldehyde 3-phosphate <=> D-Erythrose 4-phosphate + D-Fructose 6-phosphate (R08575, EC 2.2.1.2). Catalysed by transaldolase: HMPREF0833_11717.
- D-Fructose 6-phosphate <=> D-Fructose 1,6-bisphosphate. D-Fructose 1,6-bisphosphate + H2O <=> D-Fructose 6-phosphate + Orthophosphate (R00762, EC 3.1.3.11). Catalysed by fructose-1,6-bisphosphatase III: HMPREF0833_10702.
- 2-Oxoadipate <=> Glutaryl-CoA. 2-Oxoadipate + CoA + NAD+ <=> Glutaryl-CoA + CO2 + NADH + H+ (R01933, EC 1.2.1.-). Catalysed by dihydrolipoyl dehydrogenase: lpdA.
- Deacetylcephalosporin C <=> Cephalosporin C. Cephalosporin C + H2O <=> Deacetylcephalosporin C + Acetate (R03062, EC 3.1.1.41). Catalysed by cephalosporin-C deacetylase: HMPREF0833_10506.
- Indole <=> L-Tryptophan. L-Serine + Indole <=> L-Tryptophan + H2O (R00674, EC 4.2.1.20). Catalysed by tryptophan synthase alpha chain: trpA; tryptophan synthase beta chain: trpB.
- L-Arginine <=> L-Citrulline. L-Arginine + H2O <=> L-Citrulline + Ammonia (R00552, EC 3.5.3.6). Catalysed by arginine deiminase: arcA (HMPREF0833_10181).
- Agmatine <=> N-Carbamoylputrescine. Agmatine + H2O <=> N-Carbamoylputrescine + Ammonia (R01416, EC 3.5.3.12). Catalysed by agmatine deiminase: aguA (HMPREF0833_10546).
- Prephenate <=> 3-(4-Hydroxyphenyl)pyruvate. Prephenate + NAD+ <=> 3-(4-Hydroxyphenyl)pyruvate + CO2 + NADH + H+ (R01728, EC 1.3.1.12). Catalysed by prephenate dehydrogenase: HMPREF0833_10330.
- D-Glucose 1-phosphate <=> alpha-D-Glucose 6-phosphate (R00959, EC 5.4.2.2). Catalysed by phosphoglucomutase: pgcA (HMPREF0833_10457).
- alpha-D-Glucose 6-phosphate <=> beta-D-Glucose 6-phosphate (R02739, EC 5.3.1.9). Catalysed by glucose-6-phosphate isomerase: pgi (HMPREF0833_11340).
- beta-D-Glucose 6-phosphate <=> D-Glucono-1,5-lactone 6-phosphate. beta-D-Glucose 6-phosphate + NADP+ <=> D-Glucono-1,5-lactone 6-phosphate + NADPH + H+ (R02736, EC 1.1.1.363, 1.1.1.49). Catalysed by glucose-6-phosphate 1-dehydrogenase: zwf (HMPREF0833_10895).
- D-Glucono-1,5-lactone 6-phosphate <=> 6-Phospho-D-gluconate. D-Glucono-1,5-lactone 6-phosphate + H2O <=> 6-Phospho-D-gluconate (R02035, EC 3.1.1.31). Catalysed by 6-phosphogluconolactonase: HMPREF0833_10833.
- 6-Phospho-D-gluconate <=> D-Ribulose 5-phosphate. 6-Phospho-D-gluconate + NADP+ <=> D-Ribulose 5-phosphate + CO2 + NADPH + H+ (R01528, EC 1.1.1.44). Catalysed by 6-phosphogluconate dehydrogenase: gnd (HMPREF0833_11058).
- 6-Phospho-D-gluconate <=> D-Ribulose 5-phosphate. 6-Phospho-D-gluconate + NAD+ <=> D-Ribulose 5-phosphate + CO2 + NADH + H+ (R10221, EC 1.1.1.343). Catalysed by 6-phosphogluconate dehydrogenase: gnd.
- beta-D-Glucose 6-phosphate <=> D-Glucono-1,5-lactone 6-phosphate. beta-D-Glucose 6-phosphate + NAD+ <=> D-Glucono-1,5-lactone 6-phosphate + NADH + H+ (R10907, EC 1.1.1.363). Catalysed by glucose-6-phosphate 1-dehydrogenase: zwf.
- alpha-D-Glucose 6-phosphate <=> beta-D-Fructose 6-phosphate (R02740, EC 5.3.1.9). Catalysed by glucose-6-phosphate isomerase: pgi.
- alpha-D-Glucose 6-phosphate <=> D-Fructose 6-phosphate (R13199, EC 5.3.1.9). Catalysed by glucose-6-phosphate isomerase: pgi.
- D-Glucose 1-phosphate <=> D-Glucose 6-phosphate (R08639, EC 5.4.2.2). Catalysed by phosphoglucomutase: pgcA.
- D-Glucose 6-phosphate <=> D-Glucose. ATP + D-Glucose <=> ADP + D-Glucose 6-phosphate (R00299, EC 2.7.1.2). Catalysed by glucokinase: glk (HMPREF0833_10583).
- D-Glucose 6-phosphate <=> D-Fructose 6-phosphate (R00771, EC 5.3.1.9). Catalysed by glucose-6-phosphate isomerase: pgi.
- 1D-myo-Inositol 3-phosphate <=> myo-Inositol. 1D-myo-Inositol 3-phosphate + H2O <=> myo-Inositol + Orthophosphate (R01187, EC 3.1.3.25). Catalysed by myo-inositol-1(or 4)-monophosphatase: HMPREF0833_10265.
- Starch <=> D-Glucose 1-phosphate. Starch + Orthophosphate <=> Amylose + D-Glucose 1-phosphate (R02111, EC 2.4.1.1). Catalysed by glycogen phosphorylase: glgP (HMPREF0833_11417); 4-alpha-glucanotransferase: malQ (HMPREF0833_11418); pullulanase: pulA (HMPREF0833_10322), pulA (HMPREF0833_11424).
- Starch <=> Maltose + Dextrin. Starch <=> Dextrin + Maltose (R02112, EC 3.2.1.1, 3.2.1.133). Catalysed by alpha-amylase: HMPREF0833_10727; cyclomaltodextrinase / maltogenic alpha-amylase / neopullulanase: bbmA (HMPREF0833_10367).
- Maltodextrin <=> Maltose. Maltodextrin + H2O <=> Maltose (R11262, EC 3.2.1.1, 3.2.1.133). Catalysed by alpha-amylase: HMPREF0833_10727; cyclomaltodextrinase / maltogenic alpha-amylase / neopullulanase: bbmA.
- L-Homoserine <=> O-Succinyl-L-homoserine. Succinyl-CoA + L-Homoserine <=> CoA + O-Succinyl-L-homoserine (R01777, EC 2.3.1.46). Catalysed by homoserine O-succinyltransferase/O-acetyltransferase: metA (HMPREF0833_10786).
- O-Succinyl-L-homoserine <=> Succinate + L-Cystathionine. O-Succinyl-L-homoserine + L-Cysteine <=> L-Cystathionine + Succinate (R03260, EC 2.5.1.48). Catalysed by cystathionine gamma-synthase: HMPREF0833_10972.
- L-Threonine <=> 2-Oxobutanoate. L-Threonine <=> 2-Oxobutanoate + Ammonia (R00996, EC 4.3.1.19). Catalysed by threonine dehydratase: ilvA.
- Fe-coproporphyrin III <=> Coproporphyrin III. Fe-coproporphyrin III + 2 H+ <=> Coproporphyrin III + Fe2+ (R11329, EC 4.99.1.9). Catalysed by protoporphyrin/coproporphyrin ferrochelatase: hemH.
- AMP <=> ADP. ATP + AMP <=> 2 ADP (R00127, EC 2.7.4.3). Catalysed by adenylate kinase: HMPREF0833_11608.
- IMP <=> 1-(5'-Phosphoribosyl)-5-formamido-4-imidazolecarboxamide. IMP + H2O <=> 1-(5'-Phosphoribosyl)-5-formamido-4-imidazolecarboxamide (R01127, EC 3.5.4.10). Catalysed by phosphoribosylaminoimidazolecarboxamide formyltransferase / IMP cyclohydrolase: purH (HMPREF0833_11508).
- IMP <=> Xanthosine 5'-phosphate. IMP + NAD+ + H2O <=> Xanthosine 5'-phosphate + NADH + H+ (R01130, EC 1.1.1.205). Catalysed by IMP dehydrogenase: guaB (HMPREF0833_11466).
- Xanthosine 5'-phosphate <=> Xanthine. Xanthosine 5'-phosphate + Diphosphate <=> Xanthine + 5-Phospho-alpha-D-ribose 1-diphosphate (R02142, EC 2.4.2.22, 2.4.2.8). Catalysed by hypoxanthine phosphoribosyltransferase: hpt (HMPREF0833_11487); xanthine phosphoribosyltransferase: xpt (HMPREF0833_10483).
- Xanthosine 5'-phosphate <=> Xanthosine. Xanthosine 5'-phosphate + H2O <=> Xanthosine + Orthophosphate (R02719, EC 3.1.3.5). Catalysed by 5'-nucleotidase: HMPREF0833_11144.
- Xanthosine <=> Xanthine. Xanthosine + Orthophosphate <=> Xanthine + alpha-D-Ribose 1-phosphate (R02297, EC 2.4.2.1). Catalysed by purine-nucleoside phosphorylase: HMPREF0833_10408; purine-nucleoside phosphorylase: deoD (HMPREF0833_10411).
- L-Asparagine <=> L-Aspartate. ATP + L-Aspartate + Ammonia <=> AMP + Diphosphate + L-Asparagine (R00483, EC 6.3.1.1). Catalysed by aspartate--ammonia ligase: asnA (HMPREF0833_10037).
- L-Asparagine <=> L-Aspartate. L-Asparagine + H2O <=> L-Aspartate + Ammonia (R00485, EC 3.5.1.1). Catalysed by L-asparaginase: HMPREF0833_11100.
- (S)-Lactate <=> Pyruvate. (S)-Lactate + NAD+ <=> Pyruvate + NADH + H+ (R00703, EC 1.1.1.27). Catalysed by L-lactate dehydrogenase: HMPREF0833_10119, HMPREF0833_10440.
- Ethanol <=> Acetaldehyde. Ethanol + NAD+ <=> Acetaldehyde + NADH + H+ (R00754, EC 1.1.1.1). Catalysed by acetaldehyde dehydrogenase / alcohol dehydrogenase: adh (HMPREF0833_11529); alcohol dehydrogenase, propanol-preferring: adhP (HMPREF0833_11960).
- 5-Phosphoribosylamine <=> 5-Phospho-alpha-D-ribose 1-diphosphate. 5-Phosphoribosylamine + Diphosphate + L-Glutamate <=> L-Glutamine + 5-Phospho-alpha-D-ribose 1-diphosphate + H2O (R01072, EC 2.4.2.14). Catalysed by amidophosphoribosyltransferase: purF (HMPREF0833_11505).
- L-Leucine <=> 4-Methyl-2-oxopentanoate. L-Leucine + 2-Oxoglutarate <=> 4-Methyl-2-oxopentanoate + L-Glutamate (R01090, EC 2.6.1.42). Catalysed by branched-chain amino acid aminotransferase: ilvE.
- alpha-D-Glucose <=> beta-D-Glucose (R01602, EC 5.1.3.3). Catalysed by aldose 1-epimerase: HMPREF0833_11523.
- beta-D-Glucose <=> beta-D-Glucose 6-phosphate. ATP + beta-D-Glucose <=> ADP + beta-D-Glucose 6-phosphate (R01600, EC 2.7.1.2). Catalysed by glucokinase: glk.
- Apo-[acyl-carrier protein] <=> Acyl-carrier protein. CoA + Apo-[acyl-carrier protein] <=> Adenosine 3',5'-bisphosphate + Acyl-carrier protein (R01625, EC 2.7.8.7). Catalysed by holo-[acyl-carrier protein] synthase: acpS (HMPREF0833_11103).
- alpha-D-Glucose <=> alpha-D-Glucose 6-phosphate. ATP + alpha-D-Glucose <=> ADP + alpha-D-Glucose 6-phosphate (R01786, EC 2.7.1.2). Catalysed by glucokinase: glk.
- N6-Acetyl-LL-2,6-diaminoheptanedioate <=> LL-2,6-Diaminoheptanedioate. N6-Acetyl-LL-2,6-diaminoheptanedioate + H2O <=> Acetate + LL-2,6-Diaminoheptanedioate (R02733, EC 3.5.1.47). Catalysed by N-acetyldiaminopimelate deacetylase: HMPREF0833_11334.
- (R,R)-Butane-2,3-diol <=> (R)-Acetoin. (R,R)-Butane-2,3-diol + NAD+ <=> (R)-Acetoin + NADH + H+ (R02946, EC 1.1.1.4). Catalysed by (R,R)-butanediol dehydrogenase / meso-butanediol dehydrogenase / diacetyl reductase: HMPREF0833_11089; meso-butanediol dehydrogenase / (S,S)-butanediol dehydrogenase / diacetyl reductase: HMPREF0833_10382.
- (S,S)-Butane-2,3-diol <=> (S)-Acetoin. (S,S)-Butane-2,3-diol + NAD+ <=> (S)-Acetoin + NADH + H+ (R03707, EC 1.1.1.76). Catalysed by meso-butanediol dehydrogenase / (S,S)-butanediol dehydrogenase / diacetyl reductase: HMPREF0833_10382.
- 5-Phosphoribosylamine <=> 5'-Phosphoribosylglycinamide. ATP + 5-Phosphoribosylamine + Glycine <=> ADP + Orthophosphate + 5'-Phosphoribosylglycinamide (R04144, EC 6.3.4.13). Catalysed by phosphoribosylamine---glycine ligase: purD (HMPREF0833_11510).
- 5'-Phosphoribosylglycinamide <=> 5'-Phosphoribosyl-N-formylglycinamide. 10-Formyltetrahydrofolate + 5'-Phosphoribosylglycinamide <=> Tetrahydrofolate + 5'-Phosphoribosyl-N-formylglycinamide (R04325, EC 2.1.2.2). Catalysed by phosphoribosylglycinamide formyltransferase 1: purN (HMPREF0833_11507).
- 5'-Phosphoribosyl-N-formylglycinamide <=> 2-(Formamido)-N1-(5'-phosphoribosyl)acetamidine. ATP + 5'-Phosphoribosyl-N-formylglycinamide + L-Glutamine + H2O <=> ADP + Orthophosphate + 2-(Formamido)-N1-(5'-phosphoribosyl)acetamidine + L-Glutamate (R04463, EC 6.3.5.3). Catalysed by phosphoribosylformylglycinamidine synthase: HMPREF0833_11504.
- 2-(Formamido)-N1-(5'-phosphoribosyl)acetamidine <=> Aminoimidazole ribotide. ATP + 2-(Formamido)-N1-(5'-phosphoribosyl)acetamidine <=> ADP + Orthophosphate + Aminoimidazole ribotide (R04208, EC 6.3.3.1). Catalysed by phosphoribosylformylglycinamidine cyclo-ligase: purM (HMPREF0833_11506).
- Aminoimidazole ribotide <=> 5-Carboxyamino-1-(5-phospho-D-ribosyl)imidazole. ATP + Aminoimidazole ribotide + HCO3- <=> ADP + Orthophosphate + 5-Carboxyamino-1-(5-phospho-D-ribosyl)imidazole (R07404, EC 6.3.4.18). Catalysed by 5-(carboxyamino)imidazole ribonucleotide synthase: purK (HMPREF0833_11512).
- 5-Carboxyamino-1-(5-phospho-D-ribosyl)imidazole <=> 1-(5-Phospho-D-ribosyl)-5-amino-4-imidazolecarboxylate (R07405, EC 5.4.99.18). Catalysed by 5-(carboxyamino)imidazole ribonucleotide mutase: purE (HMPREF0833_11511).
- 1-(5-Phospho-D-ribosyl)-5-amino-4-imidazolecarboxylate <=> 1-(5'-Phosphoribosyl)-5-amino-4-(N-succinocarboxamide)-imidazole. ATP + 1-(5-Phospho-D-ribosyl)-5-amino-4-imidazolecarboxylate + L-Aspartate <=> ADP + Orthophosphate + 1-(5'-Phosphoribosyl)-5-amino-4-(N-succinocarboxamide)-imidazole (R04591, EC 6.3.2.6). Catalysed by phosphoribosylaminoimidazole-succinocarboxamide synthase: purC (HMPREF0833_11503).
- 1-(5'-Phosphoribosyl)-5-amino-4-(N-succinocarboxamide)-imidazole <=> 1-(5'-Phosphoribosyl)-5-amino-4-imidazolecarboxamide. 1-(5'-Phosphoribosyl)-5-amino-4-(N-succinocarboxamide)-imidazole <=> Fumarate + 1-(5'-Phosphoribosyl)-5-amino-4-imidazolecarboxamide (R04559, EC 4.3.2.2). Catalysed by adenylosuccinate lyase: purB (HMPREF0833_11515).
- 1-(5'-Phosphoribosyl)-5-amino-4-imidazolecarboxamide <=> 1-(5'-Phosphoribosyl)-5-formamido-4-imidazolecarboxamide. 10-Formyltetrahydrofolate + 1-(5'-Phosphoribosyl)-5-amino-4-imidazolecarboxamide <=> Tetrahydrofolate + 1-(5'-Phosphoribosyl)-5-formamido-4-imidazolecarboxamide (R04560, EC 2.1.2.3). Catalysed by phosphoribosylaminoimidazolecarboxamide formyltransferase / IMP cyclohydrolase: purH.
- N6-Acetyl-LL-2,6-diaminoheptanedioate <=> N-Acetyl-L-2-amino-6-oxopimelate. N6-Acetyl-LL-2,6-diaminoheptanedioate + 2-Oxoglutarate <=> N-Acetyl-L-2-amino-6-oxopimelate + L-Glutamate (R04467, EC 2.6.1.-). Catalysed by aminotransferase: HMPREF0833_11499.
- meso-2,3-Butanediol <=> (S)-Acetoin. meso-2,3-Butanediol + NAD+ <=> (S)-Acetoin + NADH + H+ (R10504, EC 1.1.1.-). Catalysed by (R,R)-butanediol dehydrogenase / meso-butanediol dehydrogenase / diacetyl reductase: HMPREF0833_11089.
- meso-2,3-Butanediol <=> (R)-Acetoin. meso-2,3-Butanediol + NAD+ <=> (R)-Acetoin + NADH + H+ (R10505, EC 1.1.1.-). Catalysed by meso-butanediol dehydrogenase / (S,S)-butanediol dehydrogenase / diacetyl reductase: HMPREF0833_10382.
- UDP-glucose <=> D-Glucose 1-phosphate. UTP + D-Glucose 1-phosphate <=> Diphosphate + UDP-glucose (R00289, EC 2.7.7.9). Catalysed by UTP--glucose-1-phosphate uridylyltransferase: galU (HMPREF0833_11330).
- D-Fructose <=> D-Fructose 6-phosphate. ATP + D-Fructose <=> ADP + D-Fructose 6-phosphate (R00760, EC 2.7.1.4). Catalysed by fructokinase: HMPREF0833_11117.
- Sucrose <=> D-Fructose. Sucrose + H2O <=> D-Fructose + D-Glucose (R00801, EC 3.2.1.26). Catalysed by beta-fructofuranosidase: HMPREF0833_10077, HMPREF0833_11119.
- Enzyme N6-(dihydrolipoyl)lysine + NAD+ <=> Enzyme N6-(lipoyl)lysine + NADH + H+ (R07618, EC 1.8.1.4). Catalysed by dihydrolipoyl dehydrogenase: lpdA.
- Sinigrin-6-phosphate + H2O <=> Allyl isothiocyanate + Sulfate + D-Glucose 6-phosphate (R13792, EC 3.2.1.86). Catalysed by 6-phospho-beta-glucosidase: celA (HMPREF0833_10339), HMPREF0833_11192, bgl (HMPREF0833_11731).

Other genes on the map
- ppdK (HMPREF0833_10705): pyruvate, phosphate dikinase [K01006; EC 2.7.9.1]
- plsX (HMPREF0833_11501): fatty acid/phospholipid synthesis protein PlsX [K03621; EC 2.3.1.274]

Modules complete in this genome
- Valine/isoleucine biosynthesis, pyruvate => valine / 2-oxobutanoate => isoleucine (M00019)
- Cysteine biosynthesis, serine => cysteine (M00021)
- Tryptophan biosynthesis, chorismate => tryptophan (M00023)
- C10-C20 isoprenoid biosynthesis, bacteria (M00364)
- Threonine biosynthesis, aspartate => homoserine => threonine (M00018)
- Leucine biosynthesis, 2-oxoisovalerate => 2-oxoisocaproate (M00432)
- dTDP-L-Rha biosynthesis, Glc-1P => dTDP-L-Rha (M00793)
